acAMD-2_SEED_model (celawson87/reverseEcology): Cysteine and methionine metabolism
Organism: an organism or community that the file does not name
7 reactions and 5 genes.
The model file names no subsystems; reactions are grouped by the subsystem or pathway that their identifiers have in BiGG, VMH, KEGG or MetaCyc, so a group may be only a fragment of its pathway.

reaction | equation | compartment | EC | gene rule | PMID
rxn00649_c0: O3-Acetyl-L-serine acetate-lyase (adding hydrogen sulfide) | H2S + O-Acetyl-L-serine → H+ + L-Cysteine + Acetate | cytosol_0 | 2.5.1.47 | acAMD-2_CDS_270 | -
rxn01303_c0: Acetyl-CoA:L-homoserine O-acetyltransferase | L-Homoserine + Acetyl-CoA → O-Acetyl-L-homoserine + CoA | cytosol_0 | 2.3.1.31 | acAMD-2_CDS_278 | -
rxn06078_c0: O-Acetyl-L-homoserine acetate-lyase (adding methanethiol) | O-Acetyl-L-homoserine + H2S2O3 + trdrd → trdox + Homocysteine + Sulfite + Acetate | cytosol_0 | 2.5.1.49 | acAMD-2_CDS_279 | -
rxn00141_c0: S-Adenosyl-L-homocysteine hydrolase | H2O + S-Adenosyl-homocysteine ⇌ Adenosine + Homocysteine | cytosol_0 | 3.3.1.1 | acAMD-2_CDS_861 | -
rxn06077_c0: L-methionine:oxidized-thioredoxin S-oxidoreductase | trdox + L-Methionine + H2O ⇌ L-Methionine S-oxide + trdrd | cytosol_0 | 1.8.4.13 | acAMD-2_CDS_13 | -
rxn00952_c0: O-Acetyl-L-homoserine acetate-lyase (adding methanethiol) | O-Acetyl-L-homoserine + H2S → H+ + Homocysteine + Acetate | cytosol_0 | 4.2.99.10 | acAMD-2_CDS_279 | -
rxn05957_c0: O-Succinyl-L-homoserine succinate-lyase (adding cysteine) | H2S + O-Succinyl-L-homoserine → H+ + Succinate + Homocysteine | cytosol_0 | 2.5.1.48 | acAMD-2_CDS_279 | -